Glycolysis/gluconeogenesis in Bacteroides finegoldii DSM 17565
Subsystem of AGORA2 Bacteroides finegoldii DSM 17565, a genome-scale metabolic model of Bacteroides finegoldii DSM 17565, version 2.01. It holds 25 reactions and 36 genes.

reaction | equation | compartment | EC | gene rule | PMID
6-phospho-beta-glucosidase | Water + Salicin 6-phosphate => 2-(Hydroxymethyl)phenol + D-Glucose 6-phosphate | cytosol | 3.2.1.86 | - | -
alpha-D-Glucose 6-phosphate ketol-isomerase | D-Glucose 6-phosphate <=> beta-D-glucose 6-phosphate | cytosol | 5.3.1.9 | 483215.6.peg.1607 | -
beta-D-Glucose 6-phosphate ketol-isomerase | beta-D-glucose 6-phosphate <=> D-Fructose 6-phosphate | cytosol | 5.3.1.9 | 483215.6.peg.1607 | -
Phosphofructokinase | ATP + D-Fructose 6-phosphate => ADP + D-Fructose 1,6-bisphosphate + proton | cytosol | 2.7.1.11 | 483215.6.1194_22.peg or 483215.6.1539_22.peg or 483215.6.3129_22.peg | -
Fructose-Bisphosphate Aldolase | D-Fructose 1,6-bisphosphate <=> Dihydroxyacetone phosphate + Glyceraldehyde 3-phosphate | cytosol | 4.1.2.13 | 483215.6.1190_4.peg or 483215.6.3081_4.peg or 483215.6.3373_5.peg | -
Triose-Phosphate Isomerase | Dihydroxyacetone phosphate <=> Glyceraldehyde 3-phosphate | cytosol | 5.3.1.1 | 483215.6.729_45.peg | -
Glyceraldehyde-3-Phosphate Dehydrogenase | Glyceraldehyde 3-phosphate + Nicotinamide adenine dinucleotide + hydrogenphosphate <=> 3-Phospho-D-glyceroyl phosphate + proton + Nicotinamide adenine dinucleotide - reduced | cytosol | 1.2.1.12, 1.2.1.59 | 483215.6.3578_11.peg | -
Phosphoglycerate Kinase | 3-Phospho-D-glycerate + ATP <=> 3-Phospho-D-glyceroyl phosphate + ADP | cytosol | 2.7.2.3 | 483215.6.3387_30.peg | -
Fructose-Bisphosphatase | D-Fructose 1,6-bisphosphate + Water => D-Fructose 6-phosphate + hydrogenphosphate | cytosol | 3.1.3.11 | 483215.6.2308_9.peg | -
Pyrophosphate--fructose 6-phosphate 1-phosphotransferase, beta subunit (EC 2.7.1.90) | D-Fructose 6-phosphate + Diphosphate => D-Fructose 1,6-bisphosphate + proton + hydrogenphosphate | cytosol | 2.7.1.90 | 483215.6.3680_26.peg | -
Glucose-6-Phosphate Isomerase | D-Glucose 6-phosphate <=> D-Fructose 6-phosphate | cytosol | 5.3.1.9 | 483215.6.1607_27.peg | -
phosphoglucomutase | beta D-Glucose 1-phosphate <=> beta-D-glucose 6-phosphate | cytosol | 5.4.2.2 | 483215.6.peg.1609 and 483215.6.peg.1610 | -
Phosphoglucomutase | D-Glucose 1-phosphate <=> D-Glucose 6-phosphate | cytosol | 5.4.2.2, 5.4.2.5, 5.4.2.8 | 483215.6.peg.4083 | -
Acetyl Coenzyme A Synthetase | Acetate + ATP + Coenzyme A => Acetyl-CoA + AMP + Diphosphate | cytosol | 6.2.1.1 | 483215.6.peg.3859 | -
pyruvate dehydrogenase (dihydrolipoamide) reversible | S-Acetyldihydrolipoamide + Coenzyme A <=> Acetyl-CoA + dihydrolipoamide | cytosol | 2.3.1.12 | - | -
pyruvate dehydrogenase (dihydrolipoamide dehydrogenase) | dihydrolipoamide + Nicotinamide adenine dinucleotide => proton + lipoamide + Nicotinamide adenine dinucleotide - reduced | cytosol | 1.8.1.4 | 483215.6.peg.2905 or (483215.6.peg.2912 and 483215.6.peg.2913) or 483215.6.peg.3540 or 483215.6.peg.456 | -
alcohol dehydrogenase (ethanol) | Ethanol + Nicotinamide adenine dinucleotide <=> Acetaldehyde + proton + Nicotinamide adenine dinucleotide - reduced | cytosol | 1.1.1.1, 1.1.1.71 | 483215.6.peg.2852 | -
Enolase | D-Glycerate 2-phosphate <=> Water + Phosphoenolpyruvate | cytosol | 4.2.1.11 | 483215.6.3055_3.peg | -
Pyruvate Kinase | ADP + proton + Phosphoenolpyruvate => ATP + Pyruvate | cytosol | 2.7.1.40 | 483215.6.102_36.peg | -
Pyruvate,phosphate dikinase. | ATP + hydrogenphosphate + Pyruvate => AMP + proton + Phosphoenolpyruvate + Diphosphate | cytosol | 2.7.9.1 | 483215.6.peg.1852 | -
aldose 1-epimerase (glucose), reversible | beta D-glucose <=> D-glucose | cytosol | 5.1.3.3 | 483215.6.peg.2218 or 483215.6.peg.2226 | -
Hexokinase (D-Glucose:ATP) | ATP + D-glucose => ADP + D-Glucose 6-phosphate + proton | cytosol | 2.7.1.1, 2.7.1.2 | 483215.6.peg.1592 or 483215.6.peg.3013 or 483215.6.peg.3346 | -
ATPD-glucose 6-phosphotransferase | ATP + beta D-glucose => ADP + beta-D-glucose 6-phosphate + proton | cytosol | 2.7.1.1 | 483215.6.peg.1592 or 483215.6.peg.3013 or 483215.6.peg.3346 | -
Phosphofructokinase | ATP + D-Tagatose 6-phosphate => ADP + proton + D-Tagatose 1,6-biphosphate | cytosol | 2.7.1.11 | 483215.6.peg.1194 or 483215.6.peg.1539 or 483215.6.peg.3129 | -
Phosphoglycerate Mutase | D-Glycerate 2-phosphate <=> 3-Phospho-D-glycerate | cytosol | 5.4.2.1, 5.4.2.11, 5.4.2.12 | 483215.6.1191_33.peg or 483215.6.3082_33.peg | -